RBC3P_PC (z-haiman/RBC-GEM): Pseudoreactions
Organism: an organism or community that the file does not name
23 reactions.
The model file names no subsystems; reactions are grouped by the subsystem or pathway that their identifiers have in BiGG, VMH, KEGG or MetaCyc, so a group may be only a fragment of its pathway.

Boundary reactions, extracellular space, both ways: Calcium; CO2; beta-D-Glucose; H+; H2O; H2O2; Adenine; Hypoxanthine; Adenosine; Inosine; K+; L-Lactate; Sodium; Ammonium; O2; Orthophosphate; Pyruvate.
Boundary reactions, cytosol, both ways: Deoxyhemoglobin (tetramer, 2,3-bisphospho-D-glycerate); Oxyhemoglobin (O2); Oxyhemoglobin (Protonated Carbamino Deoxyhemoglobin); Sodium; K+; Calcium.